1496.2357.PATRIC.KEGGprot.bhi (csbl/cdifficile_diet_interactions): Peptidoglycan biosynthesis
Organism: an organism or community that the file does not name
8 reactions and 10 genes.
The model file names no subsystems; reactions are grouped by the subsystem or pathway that their identifiers have in BiGG, VMH, KEGG or MetaCyc, so a group may be only a fragment of its pathway.
The model names genes by KEGG entries, such as pdc:CDIF630_03270. These are probably homologs, not this organism's own genes.

- Bactoprenyl diphosphate + H2O => Undecaprenylphosphate + Phosphate + 2 H+ in the cytosol. Undecaprenyl-diphosphate phosphohydrolase (EC 3.6.1.27), encoded by pdc:CDIF630_03270 or cari:FNU76_10650 or cdf:CD630_13320.
- UDPMurAc(oyl-L-Ala-D-gamma-Glu-L-Lys-D-Ala-D-Ala) + Undecaprenylphosphate <=> MurAc(oyl-L-Ala-D-gamma-Glu-L-Lys-D-Ala-D-Ala)-diphospho- undecaprenol + UMP in the cytosol. Udpmurac(Oyl-L-Ala-D-Gamma-Glu-L-Lys-D-Ala-D-Ala):Undecaprenyl-Phosphate Phospho-N-Acetylmuramoyl-Pentapeptide-Transferase (EC 2.7.8.13), encoded by pdc:CDIF630_02908.
- Undecaprenylphosphate + UDP-N-acetylmuramoyl-L-alanyl-D-glutamyl-6-carboxy-L-lysyl-D-alanyl- D-alanine <=> UMP + Undecaprenyl-diphospho-N-acetylmuramoyl-L-alanyl-D-glutamyl-meso-2-6-diaminopimeloyl-D-alanyl-D-alanine in the cytosol. Udp-N-Acetylmuramoyl-L-Alanyl-Gamma-D-Glutamyl-Meso-2,6-Diaminopimeloyl-D-Alanyl-D-Alanine:Undecaprenyl-Phosphate Phospho-N-Acetylmuramoyl-Pentapeptide-Transferase (EC 2.7.8.13), encoded by pdc:CDIF630_02908.
- Undecaprenyl-diphospho-N-acetylmuramoyl-L-alanyl-D-glutamyl-meso-2-6-diaminopimeloyl-D-alanyl-D-alanine + UDP-N-acetylglucosamine <=> Undecaprenyl-diphospho-N-acetylmuramoyl--N-acetylglucosamine-L-ala-D-glu-meso-2-6-diaminopimeloyl-D-ala-D-ala + UDP in the cytosol. Udp-N-Acetyl-D-Glucosamine:Undecaprenyl-Diphospho-N-Acetylmuramoyl-L-Alanyl-Gamma-D-Glutamyl-Meso-2,6-Diaminopimeloyl-D-Alanyl-D-Alanine 4-Beta-N-Acetylglucosaminlytransferase (EC 2.4.1.227), encoded by pdc:CDIF630_02905 or lxy:O159_16300.
- MurAc(oyl-L-Ala-D-gamma-Glu-L-Lys-D-Ala-D-Ala)-diphospho- undecaprenol + UDP-N-acetylglucosamine <=> Undecaprenyl-diphospho-N-acetylmuramoyl-(N-acetylglucosamine)-L-alanyl-gamma-D-glutamyl-L-lysyl-D-alanyl-D-alanine + UDP in the cytosol. Udp-N-Acetyl-D-Glucosamine:N-Acetyl-Alpha-D-Muramyl(Oyl-L-Ala-Gamma-D-Glu-L-Lys-D-Ala-D-Ala)-Diphosphoundecaprenol 4-Beta-N-Acetylglucosaminlytransferase (EC 2.4.1.227), encoded by pdc:CDIF630_02905 or lxy:O159_16300.
- UDP-N-acetylmuramoyl-L-alanyl-D-glutamyl-L-lysine + ATP + Ala-Ala <=> UDP-N-acetylmuramoyl-L-alanyl-D-glutamyl-L-lysyl-D-alanyl-D-alanine + ADP + Phosphate + H+ in the cytosol. Udp-N-Acetylmuramoyl-L-Alanyl-D-Glutamyl-L-Lysine:Alanyl-D-Alanine Ligase (Adp-Forming) (EC 6.3.2.10), encoded by thu:AC731_011185 or cdf:CD630_26550 or halk:CUU95_12670 or dsf:UWK_01734.
- ATP + L-Lysine + UDP-N-acetylmuramoyl-L-alanyl-D-glutamate => UDP-N-acetylmuramoyl-L-alanyl-gamma-D-glutamyl-L-lysine + ADP + Phosphate + H+ in the cytosol. UDP-N-acetylmuramoyl-L-alanyl-D-glutamate:L-lysine ligase (EC 6.3.2.7), no gene assigned.
- UDP-N-acetylmuramoyl-L-alanyl-gamma-D-glutamyl-L-lysine + ATP + Ala-Ala => UDPMurAc(oyl-L-Ala-D-gamma-Glu-L-Lys-D-Ala-D-Ala) + ADP + Phosphate + H+ in the cytosol. UDP-N-acetylmuramoyl-L-alanyl-D-glutamyl-L-lysine:alanyl-D-alanine (EC 6.3.2.10), no gene assigned.